coefficient_update (AzizBenA/iABA974_SoF1_GEM): Metabolite Repair
Organism: an organism or community that the file does not name
6 reactions and 1 gene.
The model file names no subsystems; reactions are grouped by the subsystem or pathway that their identifiers have in BiGG, VMH, KEGG or MetaCyc, so a group may be only a fragment of its pathway.

1. NADH hydratase (NADHHR)
   H2O + NADH -> (R)-NADHX  (cytosol)
   Genes: none (spontaneous)

2. NADHX epimerase (NADHXE)
   Adenosine 5'-(3-{5-[(2S)-5-carbamoyl-2-hydroxy-3,4-dihydropyridin-1-yl]-5-deoxy-?-D-ribofuranosyl} dihydrogen diphosphate) <-> (R)-NADHX  (cytosol)
   Genes: AAFOLC_16625

3. NADHX dehydratase (NADHXD)
   ADP + Adenosine 5'-(3-{5-[(2S)-5-carbamoyl-2-hydroxy-3,4-dihydropyridin-1-yl]-5-deoxy-?-D-ribofuranosyl} dihydrogen diphosphate) -> AMP + H+ + NADH + Phosphate  (cytosol)
   Genes: AAFOLC_16625

4. NADPH hydratase (NADPHHR)
   H2O + NADPH -> (R)-NADPHX  (cytosol)
   Genes: none (spontaneous)

5. NADPHX epimerase (NADPHXE)
   (R)-NADPHX <-> (S)-NADPHX  (cytosol)
   Genes: AAFOLC_16625

6. NADPHX dehydratase (NADPHXD)
   ADP + (S)-NADPHX -> AMP + H+ + NADPH + Phosphate  (cytosol)
   Genes: AAFOLC_16625